# Nucleotide metabolism - Gluconobacter japonicus
KEGG pathway gjo01232
Organism: Gluconobacter japonicus (Prokaryotes > Bacteria > Alphaproteobacteria > Gluconobacter)
Projected from a reference pathway through KEGG orthologs, so not all of it need apply to this organism.
Only part of this genome's gene assignments is listed here.
Class: Pathway map

[Adenine ribonucleotide biosynthesis, IMP => ADP,ATP (module M00049, complete in this genome)]
1) IMP => N6-(1,2-Dicarboxyethyl)-AMP. Reaction R01135.
2) N6-(1,2-Dicarboxyethyl)-AMP => AMP. N6-(1,2-Dicarboxyethyl)-AMP <=> Fumarate + AMP (R01083, EC 4.3.2.2). Catalysed by adenylosuccinate lyase: purB (ACQW08_04995).
3) AMP <=> ADP. Reaction R00127 or R00333.
4) ADP <=> ATP. ATP + NDP <=> ADP + Nucleoside triphosphate (R00331, EC 2.7.4.6). Catalysed by nucleoside-diphosphate kinase: ndk (ACQW08_08325).

[Guanine ribonucleotide biosynthesis, IMP => GDP,GTP (module M00050, partly present)]
1) IMP => Xanthosine 5'-phosphate. Reaction R01130.
2) Xanthosine 5'-phosphate => GMP. ATP + Xanthosine 5'-phosphate + Ammonia <=> AMP + Diphosphate + GMP (R01230, EC 6.3.5.2). Catalysed by GMP synthase (glutamine-hydrolysing): guaA (ACQW08_08225). Alternatively: ATP + Xanthosine 5'-phosphate + L-Glutamine + H2O <=> AMP + Diphosphate + GMP + L-Glutamate (R01231, EC 6.3.5.2). Catalysed by GMP synthase (glutamine-hydrolysing): guaA.
3) GMP <=> GDP. ATP + GMP <=> ADP + GDP (R00332, EC 2.7.4.8). Catalysed by guanylate kinase: gmk (ACQW08_12780).
4) GDP <=> GTP. ATP + GDP <=> ADP + GTP (R00330, EC 2.7.4.6). Catalysed by nucleoside-diphosphate kinase: ndk.

[Deoxyribonucleotide biosynthesis, ADP/GDP/CDP/UDP => dATP/dGTP/dCTP/dUTP (module M00053, partly present)]
1) ADP => dADP. Reaction R02017.
2) dADP <=> dATP. ATP + dADP <=> ADP + dATP (R01137, EC 2.7.4.6). Catalysed by nucleoside-diphosphate kinase: ndk.
3) New starting compound: GDP => dGDP. Reaction R02019.
4) dGDP <=> dGTP. ATP + dGDP <=> ADP + dGTP (R01857, EC 2.7.4.6). Catalysed by nucleoside-diphosphate kinase: ndk.
5) New starting compound: CDP => dCDP. Reaction R02024.
6) dCDP <=> dCTP. ATP + dCDP <=> ADP + dCTP (R02326, EC 2.7.4.6). Catalysed by nucleoside-diphosphate kinase: ndk.
7) New starting compound: UDP <=> dUDP. Reaction R02018.
8) dUDP <=> dUTP. ATP + dUDP <=> ADP + dUTP (R02331, EC 2.7.4.6). Catalysed by nucleoside-diphosphate kinase: ndk.

[Pyrimidine deoxyribonucleotide biosynthesis, UDP => dTTP (module M00938, partly present)]
1) UDP <=> dUDP. Reaction R02018.
2) dUDP <=> dUTP. Reaction R02331 (ndk), as in step 8 of module M00053.
3) dUTP => dUMP. dUTP + H2O <=> dUMP + Diphosphate (R02100, EC 3.6.1.23). Catalysed by dUTP diphosphatase: dut (ACQW08_04020).
4) dUMP => dTMP. 5,10-Methylenetetrahydrofolate + dUMP + NADPH + H+ <=> Tetrahydrofolate + dTMP + NADP+ (R06613, EC 2.1.1.148). Catalysed by thymidylate synthase (FAD): thyX (ACQW08_00700).
5) dTMP => dTDP. Reaction R02094.
6) dTDP <=> dTTP. ATP + dTDP <=> ADP + dTTP (R02093, EC 2.7.4.6). Catalysed by nucleoside-diphosphate kinase: ndk.

[Pyrimidine ribonucleotide biosynthesis, UMP => UDP/UTP,CDP/CTP (module M00052, partly present)]
1) UMP <=> UDP. ATP + UMP <=> ADP + UDP (R00158, EC 2.7.4.22). Catalysed by uridylate kinase: pyrH (ACQW08_09250).
2) UDP <=> UTP. ATP + UDP <=> ADP + UTP (R00156, EC 2.7.4.6). Catalysed by nucleoside-diphosphate kinase: ndk.
3) UTP => CTP. Reaction R00571 or R00573.
4) CTP <=> CDP. ATP + CDP <=> ADP + CTP (R00570, EC 2.7.4.6). Catalysed by nucleoside-diphosphate kinase: ndk.

[Further reactions]
* Guanine => Xanthine. Guanine + H2O <=> Xanthine + Ammonia (R01676, EC 3.5.4.3). Catalysed by guanine deaminase: guaD (ACQW08_13250).
* Adenine => Hypoxanthine. Adenine + H2O <=> Hypoxanthine + Ammonia (R01244, EC 3.5.4.2). Catalysed by adenine deaminase: ade (ACQW08_09495).
* Guanine => GMP. GMP + Diphosphate <=> Guanine + 5-Phospho-alpha-D-ribose 1-diphosphate (R01229, EC 2.4.2.22). Catalysed by xanthine phosphoribosyltransferase: gpt (ACQW08_03090).
* dGMP <=> dGDP. ATP + dGMP <=> ADP + dGDP (R02090, EC 2.7.4.8). Catalysed by guanylate kinase: gmk.
* Uracil => UMP. UMP + Diphosphate <=> Uracil + 5-Phospho-alpha-D-ribose 1-diphosphate (R00966, EC 2.4.2.9). Catalysed by uracil phosphoribosyltransferase: upp (ACQW08_02200).
* CMP <=> CDP. ATP + CMP <=> ADP + CDP (R00512, EC 2.7.4.25). Catalysed by CMP/dCMP kinase: ACQW08_10745.
* dCMP <=> dCDP. ATP + dCMP <=> ADP + dCDP (R01665, EC 2.7.4.25). Catalysed by CMP/dCMP kinase: ACQW08_10745.
* dCTP => dUTP. dCTP + H2O <=> dUTP + Ammonia (R02325, EC 3.5.4.13). Catalysed by dCTP deaminase: dcd (ACQW08_13540).
* dTTP => dTMP. dTTP + H2O <=> dTMP + Diphosphate (R11323, EC 3.6.1.9). Catalysed by nucleoside triphosphate diphosphatase: mazG (ACQW08_00800).
* Xanthine => Xanthosine 5'-phosphate. Xanthosine 5'-phosphate + Diphosphate <=> Xanthine + 5-Phospho-alpha-D-ribose 1-diphosphate (R02142, EC 2.4.2.22). Catalysed by xanthine phosphoribosyltransferase: gpt.
* ATP => AMP. ATP + H2O <=> AMP + Diphosphate (R00087, EC 3.6.1.9). Catalysed by nucleoside triphosphate diphosphatase: mazG.
* GTP => GMP. GTP + H2O <=> GMP + Diphosphate (R00426, EC 3.6.1.9). Catalysed by nucleoside triphosphate diphosphatase: mazG.
* UTP => UMP. UTP + H2O <=> UMP + Diphosphate (R00662, EC 3.6.1.9). Catalysed by nucleoside triphosphate diphosphatase: mazG.
* CTP => CMP. CTP + H2O <=> CMP + Diphosphate (R00515, EC 3.6.1.9). Catalysed by nucleoside triphosphate diphosphatase: mazG.
* dIDP <=> dITP. ATP + dIDP <=> ADP + dITP (R03530, EC 2.7.4.6). Catalysed by nucleoside-diphosphate kinase: ndk.
* IDP <=> ITP. ATP + IDP <=> ADP + ITP (R00722, EC 2.7.4.6). Catalysed by nucleoside-diphosphate kinase: ndk.

[Modules complete in this genome]
* Adenine ribonucleotide biosynthesis, IMP => ADP,ATP (M00049)
